Transport, extracellular in Vibrio cholerae O1 biovar El Tor str N16961
Subsystem of EMBL GEMs Vibrio cholerae O1 biovar El Tor str N16961, a genome-scale metabolic model of Vibrio cholerae O1 biovar El Tor str N16961. It holds 41 reactions and 39 genes.
The model file names no subsystems; reactions are grouped by the subsystem or pathway that their identifiers have in BiGG, VMH, KEGG or MetaCyc, so a group may be only a fragment of its pathway.

reaction | equation | compartment | EC | gene rule | PMID
Acetaldehyde reversible transport | Acetaldehyde [extracellular space] <=> Acetaldehyde [cytosol] | several | - | none (spontaneous) | -
N-acetylneuraminate proton symport | N-Acetylneuraminate [extracellular space] + H+ [extracellular space] => N-Acetylneuraminate [cytosol] + H+ [cytosol] | several | - | NP_233356.1 | -
Adenine transport in via proton symport | Adenine [extracellular space] + H+ [extracellular space] => Adenine [cytosol] + H+ [cytosol] | several | - | NP_232339.1 | -
L alanine reversible transport via proton symport | L-Alanine [extracellular space] + H+ [extracellular space] <=> L-Alanine [cytosol] + H+ [cytosol] | several | - | NP_230433.1 or NP_231986.1 | -
Alanine-Sodium symporter | L-Alanine [extracellular space] + Sodium [extracellular space] => L-Alanine [cytosol] + Sodium [cytosol] | several | - | NP_231065.1 | -
L-asparate transport via proton symport (3 H) | L-Aspartate [extracellular space] + 3 H+ [extracellular space] => L-Aspartate [cytosol] + 3 H+ [cytosol] | several | - | NP_232604.1 | -
Lysine/Cadaverine antiporter | 1,5-Diaminopentane [cytosol] + H+ [extracellular space] + L-Lysine [extracellular space] => H+ [cytosol] + L-Lysine [cytosol] + 1,5-Diaminopentane [extracellular space] | several | - | NP_229936.1 | -
Citrate transport via sodium symport | Citrate [extracellular space] + Sodium [extracellular space] => Citrate [cytosol] + Sodium [cytosol] | several | - | NP_230444.1 | -
CO2 transporter via diffusion | CO2 [extracellular space] <=> CO2 [cytosol] | several | - | none (spontaneous) | -
Deoxyadenosine transport in via proton symport | Deoxyadenosine [extracellular space] + H+ [extracellular space] => Deoxyadenosine [cytosol] + H+ [cytosol] | several | - | NP_231982.1 | -
Deoxycytidine transport in via proton symport | Deoxycytidine [extracellular space] + H+ [extracellular space] => Deoxycytidine [cytosol] + H+ [cytosol] | several | - | NP_231982.1 or NP_232579.1 | -
D lactate transport via proton symport | H+ [extracellular space] + D-Lactate [extracellular space] <=> H+ [cytosol] + D-Lactate [cytosol] | several | - | NP_233367.1 | -
Deoxyuridine transport in via proton symport | Deoxyuridine [extracellular space] + H+ [extracellular space] => Deoxyuridine [cytosol] + H+ [cytosol] | several | - | NP_231982.1 | -
Ethanolamine transport via diffusion  extracellular | Ethanolamine [extracellular space] <=> Ethanolamine [cytosol] | several | - | - | -
Formate transport via diffusion | Formate [extracellular space] <=> Formate [cytosol] | several | - | NP_231331.1 | -
Fumarate transport via proton symport (3 H) | Fumarate [extracellular space] + 3 H+ [extracellular space] => Fumarate [cytosol] + 3 H+ [cytosol] | several | - | NP_232604.1 or NP_233054.1 | -
Glycine reversible transport via proton symport | Glycine [extracellular space] + H+ [extracellular space] <=> Glycine [cytosol] + H+ [cytosol] | several | - | NP_231986.1 | -
Guanine reversible transport via proton symport | Guanine [extracellular space] + H+ [extracellular space] => Guanine [cytosol] + H+ [cytosol] | several | - | NP_232339.1 | -
H2O transport via diffusion | H2O [extracellular space] <=> H2O [cytosol] | several | - | none (spontaneous) | -
H2St | Hydrogen sulfide [extracellular space] <=> Hydrogen sulfide [cytosol] | several | - | none (spontaneous) | -
Indole transport via proton symport, reversible | H+ [extracellular space] + Indole [extracellular space] <=> H+ [cytosol] + Indole [cytosol] | several | - | NP_232560.1 | -
Potassium reversible transport  via proton symport | H+ [extracellular space] + Potassium [extracellular space] => H+ [cytosol] + Potassium [cytosol] | several | - | NP_230638.1 or NP_232382.1 | -
Lactose transport via proton symport | H+ [extracellular space] + Lactose [extracellular space] <=> H+ [cytosol] + Lactose [cytosol] | several | - | - | -
Malate transport via proton symport (3 H) | 3 H+ [extracellular space] + L-Malate [extracellular space] => 3 H+ [cytosol] + L-Malate [cytosol] | several | - | NP_232604.1 | -
Maltopentaose transport via ABC system | ATP [cytosol] + H2O [cytosol] + Maltopentaose [extracellular space] => ADP [cytosol] + H+ [cytosol] + Maltopentaose [cytosol] + Phosphate [cytosol] | several | - | NP_233327.1 and NP_233328.1 and NP_233329.1 and NP_233330.1 and NP_233412.1 | -
Maltotetraose transport via ABC system | ATP [cytosol] + H2O [cytosol] + Maltotetraose [extracellular space] => ADP [cytosol] + H+ [cytosol] + Maltotetraose [cytosol] + Phosphate [cytosol] | several | 3.6.3 | NP_233327.1 and NP_233328.1 and NP_233329.1 and NP_233330.1 and NP_233412.1 | -
Sodium proton antiporter  HNA is 11 | Sodium [cytosol] + H+ [extracellular space] => H+ [cytosol] + Sodium [extracellular space] | several | - | NP_232330.1 or NP_232552.1 or NP_232553.1 or NP_232554.1 or NP_232555.1 or NP_232556.1 or NP_232557.1 or NP_232593.1 | -
Sodium proton antiporter (H:NA is 1.5) | 2 Sodium [cytosol] + 3 H+ [extracellular space] => 3 H+ [cytosol] + 2 Sodium [extracellular space] | several | - | NP_230651.1 or NP_231535.1 | -
Ammonia reversible transport | Ammonium [extracellular space] <=> Ammonium [cytosol] | several | - | none (spontaneous) | -
O2 transport  diffusion | O2 [extracellular space] <=> O2 [cytosol] | several | - | none (spontaneous) | -
Phosphate reversible transport via symport | H+ [extracellular space] + Phosphate [extracellular space] <=> H+ [cytosol] + Phosphate [cytosol] | several | - | NP_229992.1 or NP_230958.1 or NP_232071.1 | -
L proline reversible transport via proton symport | H+ [extracellular space] + L-Proline [extracellular space] <=> H+ [cytosol] + L-Proline [cytosol] | several | - | NP_233056.1 or NP_233453.1 | -
Na+/Proline-L symporter | Sodium [extracellular space] + L-Proline [extracellular space] => Sodium [cytosol] + L-Proline [cytosol] | several | - | NP_233453.1 | -
Putrescine/ornithine antiporter | Ornithine [cytosol] + Putrescine [extracellular space] <=> Putrescine [cytosol] + Ornithine [extracellular space] | several | - | NP_233444.1 | -
Putrescine transport in via proton symport, reversible | H+ [extracellular space] + Putrescine [extracellular space] => H+ [cytosol] + Putrescine [cytosol] | several | - | NP_233444.1 | -
L-serine via sodium symport | Sodium [extracellular space] + L-Serine [extracellular space] => Sodium [cytosol] + L-Serine [cytosol] | several | - | NP_232437.1 | -
Succintate transport via proton symport (3 H) | 3 H+ [extracellular space] + Succinate [extracellular space] => 3 H+ [cytosol] + Succinate [cytosol] | several | - | NP_232604.1 | -
L-threonine  via sodium symport | Sodium [extracellular space] + L-Threonine [extracellular space] => Sodium [cytosol] + L-Threonine [cytosol] | several | - | NP_232437.1 | -
Uracil transport via facilated diffusion | Uracil [extracellular space] <=> Uracil [cytosol] | several | - | NP_231802.1 | -
Urea transport via facilitate diffusion | Urea [extracellular space] <=> Urea [cytosol] | several | - | - | -
Uridine transport in via proton symport | H+ [extracellular space] + Uridine [extracellular space] => H+ [cytosol] + Uridine [cytosol] | several | - | NP_231982.1 or NP_232579.1 | -

Genes: NP_233356.1, NP_232339.1, NP_230433.1, NP_231986.1, NP_231065.1, NP_232604.1, NP_229936.1, NP_230444.1, NP_231982.1, NP_232579.1, NP_233367.1, NP_231331.1, NP_233054.1, NP_232560.1, NP_230638.1, NP_232382.1, NP_233327.1, NP_233328.1, NP_233329.1, NP_233330.1, NP_233412.1, NP_232330.1, NP_232552.1, NP_232553.1, NP_232554.1, NP_232555.1, NP_232556.1, NP_232557.1, NP_232593.1, NP_230651.1, NP_231535.1, NP_229992.1, NP_230958.1, NP_232071.1, NP_233056.1, NP_233453.1, NP_233444.1, NP_232437.1, NP_231802.1